Path2Models BMID000000141327: Valine, leucine and isoleucine biosynthesis
Organism: Enterobacter aerogenes (strain ATCC 13048 / DSM 30053 / JCM 1235 / KCTC 2190 / NBRC 13534 / NCIMB 10102 / NCTC 10006)
24 reactions and 41 genes.
The model assigns no subsystems; reactions are grouped by the KEGG pathway of their KEGG reaction, so a group may be only a fragment of its pathway. Arrows are two-way because the pipeline did not curate directions.

reaction | equation | compartment | EC | gene rule | PMID
MNXR15483_i: R03898 | H2O + citraconate(2-) ⇌ D-erythro-3-methylmalate(2-) | intracellular | 4.2.1.35 | EAE_11170 or EAE_11175 | -
MNXR14719_i: (2R,3S)-3-methylmalate:NAD+ oxidoreductase | NADH(2-) + CO(2) + 2-oxobutanoate ⇌ D-erythro-3-methylmalate(2-) + NAD(+) | intracellular | 1.1.1.85, 1.1.1.n5 | EAE_11180 | -
MNXR3132_i: 3-Isopropylmalate:NAD+ oxidoreductase | H(+) + NADH(2-) + (2S)-2-isopropyl-3-oxosuccinate(2-) ⇌ NAD(+) + (2R,3S)-3-isopropylmalate(2-) | intracellular | 1.1.1.85 | EAE_11180 or MetaCyc_GHNA_2280_MONOMER | -
MNXR3133_i: 3-Isopropylmalate hydro-lyase | (2R,3S)-3-isopropylmalate(2-) ⇌ 2-isopropylmaleate(2-) + H2O | intracellular | 4.2.1.33 | EAE_11170 or EAE_11175 or MetaCyc_GHNA_2278_MONOMER or MetaCyc_GHNA_2279_MONOMER | -
MNXR3134_i: 2-Isopropylmalate hydro-lyase | (2S)-2-isopropylmalate(2-) ⇌ 2-isopropylmaleate(2-) + H2O | intracellular | 4.2.1.33 | EAE_11170 or EAE_11175 or MetaCyc_GHNA_2278_MONOMER or MetaCyc_GHNA_2279_MONOMER | -
MNXR5732_i: L-leucine:NAD+ oxidoreductase (deaminating) | H(+) + NADH(2-) + NH4(+) + 4-methyl-2-oxopentanoate ⇌ L-leucine zwitterion + H2O + NAD(+) | intracellular | 1.4.1.9 | EAE_07720 | -
MNXR31792_i: L-Leucine:2-oxoglutarate aminotransferase | 4-methyl-2-oxopentanoate + L-glutamate ⇌ L-leucine zwitterion + 2-oxoglutarate | intracellular | 2.6.1.42, 2.6.1.6, 2.6.1.67 | EAE_07720 or MetaCyc_GHNA_1569_MONOMER | -
MNXR32586_i: L-Valine:2-oxoglutarate aminotransferase | 3-methyl-2-oxobutanoate + L-glutamate ⇌ L-valine zwitterion + 2-oxoglutarate | intracellular | 2.6.1.42, 2.6.1.6 | EAE_07720 or EAE_06160 or EAE_24440 or MetaCyc_GHNA_1569_MONOMER | -
MNXR31743_i: L-Isoleucine:2-oxoglutarate aminotransferase | 2-oxoglutarate + L-isoleucine zwitterion ⇌ (S)-3-methyl-2-oxovalerate + L-glutamate | intracellular | 2.6.1.42, 2.6.1.67 | EAE_07720 or MetaCyc_GHNA_1569_MONOMER | -
MNXR1536_i: (R)-2,3-Dihydroxy-3-methylpentanoate hydro-lyase | H2O + (S)-3-methyl-2-oxovalerate ⇌ (2R,3R)-2,3-dihydroxy-3-methylpentanoate | intracellular | 4.2.1.9 | EAE_07725 or MetaCyc_GHNA_1570_MONOMER | -
MNXR15892_i: (R)-2,3-Dihydroxy-3-methylpentanoate:NADP+ oxidoreductase (isomerizing) | H(+) + (R)-3-hydroxy-3-methyl-2-oxopentanoate + NADPH ⇌ (2R,3R)-2,3-dihydroxy-3-methylpentanoate + NADP(+) | intracellular | 1.1.1.86 | EAE_07740 | -
MNXR15675_i: (R)-2,3-Dihydroxy-3-methylbutanoate:NADP+ oxidoreductase (isomerizing) | H(+) + 3-hydroxy-3-methyl-2-oxobutanoate + NADPH ⇌ NADP(+) + 2,3-dihydroxy-3-methylbutanoate | intracellular | 1.1.1.86 | EAE_07740 | -
MNXR1535_i: 2,3-Dihydroxy-3-methylbutanoate hydro-lyase | 2,3-dihydroxy-3-methylbutanoate ⇌ H2O + 3-methyl-2-oxobutanoate | intracellular | 4.2.1.9 | EAE_07725 or MetaCyc_GHNA_1570_MONOMER | -
MNXR3135_i: acetyl-CoA:3-methyl-2-oxobutanoate C-acetyltransferase (thioester-hydrolysing, carboxymethyl-forming) | H2O + acetyl-CoA(4-) + 3-methyl-2-oxobutanoate ⇌ H(+) + CoA + (2S)-2-isopropylmalate(2-) | intracellular | 2.3.3.13, 4.1.3.12 | EAE_01465 or EAE_11185 or MetaCyc_GHNA_299_MONOMER or MetaCyc_GHNA_2281_MONOMER | -
MNXR5342_i: L-Valine:pyruvate aminotransferase | 3-methyl-2-oxobutanoate + L-alanine zwitterion ⇌ L-valine zwitterion + pyruvate | intracellular | 2.6.1.66 | EAE_06160 or EAE_24440 or EAE_07720 or MetaCyc_GHNA_1245_MONOMER | -
MNXR385_i: pyruvate:2-oxobutanoate acetaldehydetransferase (decarboxylating) | H(+) + 2-oxobutanoate + pyruvate ⇌ (S)-2-hydroxy-2-ethyl-3-oxobutanoate + CO(2) | intracellular | 2.2.1.6, 4.1.3.18 | EAE_01745 or EAE_06885 or EAE_06890 or EAE_07710 or EAE_07715 or EAE_11200 or EAE_11205 or EAE_17495 or MetaCyc_GHNA_2003_MONOMER or MetaCyc_GHNA_359_MONOMER or MetaCyc_GHNA_1391_MONOMER or MetaCyc_GHNA_1392_MONOMER or MetaCyc_GHNA_1567_MONOMER or MetaCyc_GHNA_1568_MONOMER or MetaCyc_GHNA_2284_MONOMER or MetaCyc_GHNA_2285_MONOMER or MetaCyc_GHNA_3566_MONOMER | -
MNXR15893_i: (S)-2-Aceto-2-hydroxybutanoate:NADP+ oxidoreductase (isomerizing) | (S)-2-hydroxy-2-ethyl-3-oxobutanoate ⇌ (R)-3-hydroxy-3-methyl-2-oxopentanoate | intracellular | 1.1.1.86, 5.4.99.3 | EAE_07740 | -
MNXR392_i: pyruvate:pyruvate acetaldehydetransferase (decarboxylating) | H(+) + 2 pyruvate ⇌ CO(2) + 2-acetyllactate | intracellular | 2.2.1.6, 4.1.3.18 | EAE_01745 or EAE_06885 or EAE_06890 or EAE_07710 or EAE_07715 or EAE_11200 or EAE_11205 or EAE_17495 or MetaCyc_GHNA_2003_MONOMER or MetaCyc_GHNA_359_MONOMER or MetaCyc_GHNA_1391_MONOMER or MetaCyc_GHNA_1392_MONOMER or MetaCyc_GHNA_1567_MONOMER or MetaCyc_GHNA_1568_MONOMER or MetaCyc_GHNA_2284_MONOMER or MetaCyc_GHNA_2285_MONOMER or MetaCyc_GHNA_3566_MONOMER | -
MNXR6714_i: 2-Acetolactate methylmutase | 3-hydroxy-3-methyl-2-oxobutanoate ⇌ 2-acetyllactate | intracellular | 1.1.1.86, 5.4.99.3 | EAE_07740 | -
MNXR3962_i: R01652 | H(+) + (2S)-2-isopropyl-3-oxosuccinate(2-) ⇌ CO(2) + 4-methyl-2-oxopentanoate | intracellular | 1.1.1.85 | EAE_11180 | -
MNXR14818_i: L-Valine:NAD+ oxidoreductase(deaminating) | H(+) + NADH(2-) + NH4(+) + 3-methyl-2-oxobutanoate ⇌ L-valine zwitterion + H2O + NAD(+) | intracellular | 1.4.1.23, 1.4.1.9 | EAE_06160 or EAE_07720 or EAE_24440 | -
MNXR14982_i: L-Isoleucine:NAD+ oxidoreductase(deaminating) | H2O + L-isoleucine zwitterion + NAD(+) ⇌ H(+) + NADH(2-) + NH4(+) + (S)-3-methyl-2-oxovalerate | intracellular | 1.4.1.9 | EAE_07720 | -
MNXR5058_i: L-threonine ammonia-lyase (2-oxobutanoate-forming) | NH4(+) + 2-oxobutanoate ⇌ L-threonine zwitterion | intracellular | 4.3.1.19 | EAE_07730 or EAE_22050 or MetaCyc_GHNA_4464_MONOMER or MetaCyc_GHNA_4576_MONOMER or MetaCyc_GHNA_1571_MONOMER or MetaCyc_GHNA_4468_MONOMER | -
MNXR7636_i: (R)-2-Methylmalate hydro-lyase | H2O + citraconate(2-) ⇌ D-citramalate(2-) | intracellular | 4.2.1.35 | EAE_11170 or EAE_11175 | -